Transport, extracellular in an organism or community that the file does not name
Subsystem of 1101 (emmaatlls/git_repository_emma), a genome-scale metabolic model of an organism or community that the file does not name. It holds 39 reactions and 32 genes.
The model file names no subsystems; reactions are grouped by the subsystem or pathway that their identifiers have in BiGG, VMH, KEGG or MetaCyc, so a group may be only a fragment of its pathway.

1. 4 aminobutyrate reversible transport in via proton symport
   4-Aminobutanoate [extracellular space] + H+ [extracellular space] -> 4-Aminobutanoate [cytosol] + H+ [cytosol]
   Genes: HAOEBK_04516

2. Acetoacetate transport via proton symport
   Acetoacetate [extracellular space] + H+ [extracellular space] -> Acetoacetate [cytosol] + H+ [cytosol]
   Genes: HAOEBK_00821

3. Acetaldehyde reversible transport
   Acetaldehyde [extracellular space] <-> Acetaldehyde [cytosol]
   Genes: none (spontaneous)

4. N-acetyl-D-mannosamine transport via PTS
   N-Acetyl-D-mannosamine [extracellular space] + Phosphoenolpyruvate [cytosol] -> N-Acetyl-D-mannosamine 6-phosphate [cytosol] + Pyruvate [cytosol]
   Genes: HAOEBK_05418

5. N-acetylneuraminate proton symport
   N-Acetylneuraminate [extracellular space] + H+ [extracellular space] -> N-Acetylneuraminate [cytosol] + H+ [cytosol]
   Genes: HAOEBK_00321

6. Acetate reversible transport via proton symport
   Acetate [extracellular space] + H+ [extracellular space] -> Acetate [cytosol] + H+ [cytosol]
   Genes: HAOEBK_00821

7. L alanine reversible transport via proton symport
   L-Alanine [extracellular space] + H+ [extracellular space] -> L-Alanine [cytosol] + H+ [cytosol]
   Genes: HAOEBK_00217

8. Alanine-Sodium symporter
   L-Alanine [extracellular space] + Sodium [extracellular space] -> L-Alanine [cytosol] + Sodium [cytosol]
   Genes: HAOEBK_00217

9. ARGtiDF
   L-Arginine [extracellular space] <-> L-Arginine [cytosol]
   Genes: HAOEBK_01695

10. Benzoate transport (diffusion)
   Benzoate [extracellular space] <-> Benzoate [cytosol]
   Genes: none (spontaneous)

11. Deoxyribose transport via ABC system
   ATP [cytosol] + Deoxyribose [extracellular space] + H2O [cytosol] -> ADP [cytosol] + Deoxyribose [cytosol] + H+ [cytosol] + Phosphate [cytosol]
   Genes: HAOEBK_01038 and HAOEBK_01459 and HAOEBK_01460 and HAOEBK_05885

12. D lactate transport via proton symport
   H+ [extracellular space] + D-Lactate [extracellular space] -> H+ [cytosol] + D-Lactate [cytosol]
   Genes: HAOEBK_00821 or HAOEBK_04576

13. Iron  II  transport
   Fe2+ [extracellular space] -> Fe2+ [cytosol]
   Genes: HAOEBK_02983

14. Fructose transport via PEP:Pyr PTS (f6p generating)
   D-Fructose [extracellular space] + Phosphoenolpyruvate [cytosol] -> D-Fructose 6-phosphate [cytosol] + Pyruvate [cytosol]
   Genes: HAOEBK_05908

15. Fumarate transport via proton symport (2 H)
   Fumarate [extracellular space] + 2 H+ [extracellular space] -> Fumarate [cytosol] + 2 H+ [cytosol]
   Genes: HAOEBK_00957

16. Guanine transport
   Guanine [extracellular space] <-> Guanine [cytosol]
   Genes: HAOEBK_05959

17. H2O transport via diffusion
   H2O [extracellular space] <-> H2O [cytosol]
   Genes: none (spontaneous)

18. Potassium reversible transport  via proton symport
   H+ [extracellular space] + Potassium [extracellular space] -> H+ [cytosol] + Potassium [cytosol]
   Genes: HAOEBK_02666

19. L lysine reversible transport via proton symport
   H+ [extracellular space] + L-Lysine [extracellular space] -> H+ [cytosol] + L-Lysine [cytosol]
   Genes: HAOEBK_01286

20. LYStiDF
   L-Lysine [extracellular space] <-> L-Lysine [cytosol]
   Genes: HAOEBK_01695

21. L lactate reversible transport via proton symport
   H+ [extracellular space] + L-Lactate [extracellular space] -> H+ [cytosol] + L-Lactate [cytosol]
   Genes: HAOEBK_00821 or HAOEBK_03254 or HAOEBK_04576

22. Maltose transport in via proton symport
   H+ [extracellular space] + Maltose [extracellular space] -> H+ [cytosol] + Maltose [cytosol]
   Genes: HAOEBK_00321

23. Malate transport via proton symport (2 H)
   2 H+ [extracellular space] + L-Malate [extracellular space] -> 2 H+ [cytosol] + L-Malate [cytosol]
   Genes: HAOEBK_00957

24. D mannose transport in via proton symport
   H+ [extracellular space] + D-Mannose [extracellular space] -> H+ [cytosol] + D-Mannose [cytosol]
   Genes: HAOEBK_00321

25. Sodium transport (uniport)
   Sodium [extracellular space] -> Sodium [cytosol]
   Genes: HAOEBK_01452

26. Sodium proton antiporter  HNA is 11
   H+ [extracellular space] + Sodium [cytosol] -> H+ [cytosol] + Sodium [extracellular space]
   Genes: HAOEBK_03088 or HAOEBK_03089 or HAOEBK_03090 or HAOEBK_03091 or HAOEBK_03092 or HAOEBK_03093 or HAOEBK_03094

27. Ornithine transport via diffusion
   Ornithine [extracellular space] <-> Ornithine [cytosol]
   Genes: HAOEBK_01695

28. Phosphate reversible transport via symport
   H+ [extracellular space] + Phosphate [extracellular space] -> H+ [cytosol] + Phosphate [cytosol]
   Genes: HAOEBK_02752 or HAOEBK_04105

29. L proline reversible transport via proton symport
   H+ [extracellular space] + L-Proline [extracellular space] -> H+ [cytosol] + L-Proline [cytosol]
   Genes: HAOEBK_02394 or HAOEBK_05839

30. Pyruvate transport in via proton symport
   H+ [extracellular space] + Pyruvate [extracellular space] -> H+ [cytosol] + Pyruvate [cytosol]
   Genes: HAOEBK_00821 or HAOEBK_03254 or HAOEBK_04576

31. Spermidine transport in via proton antiport
   H+ [extracellular space] + Spermidine [cytosol] -> H+ [cytosol] + Spermidine [extracellular space]
   Genes: HAOEBK_04652

32. Succinate transport via proton symport
   H+ [extracellular space] + Succinate [extracellular space] -> H+ [cytosol] + Succinate [cytosol]
   Genes: HAOEBK_01152

33. Sucrose transport in via proton symport
   H+ [extracellular space] + Sucrose [extracellular space] -> H+ [cytosol] + Sucrose [cytosol]
   Genes: HAOEBK_00321

34. Thymine reversible transport via facilated diffusion
   Thymine [extracellular space] <-> Thymine [cytosol]
   Genes: HAOEBK_05959

35. Uracil transport via facilated diffusion
   Uracil [extracellular space] <-> Uracil [cytosol]
   Genes: HAOEBK_05959

Boundary reactions, extracellular space, both ways: L-Arabinose; Ethanolamine; Nitric oxide; Pyridoxine.